output_orthofinder_from_HS (PaulineGHG/aucomana): L-lysine biosynthesis VI
Organism: an organism or community that the file does not name
6 reactions and 8 genes.

1. aspartate-semialdehyde dehydrogenase
   NADP+ + L-aspartate 4-semialdehyde + phosphate ⇌ L-aspartyl-4-phosphate + NADPH + H+  (cytosol)
   Genes: EC042_3700

2. aspartokinase/homoserine dehydrogenase I
   L-aspartate + ATP → L-aspartyl-4-phosphate + ADP  (cytosol)
   Genes: (EC042_4314) or (EC042_4393) or (EC042_0001)

3. diaminopimelate epimerase
   L,L-diaminopimelate ⇌ meso-diaminopimelate  (cytosol)
   Genes: EC042_4189

4. diaminopimelate decarboxylase
   meso-diaminopimelate + H+ → L-lysine + CO2  (cytosol)
   Genes: EC042_3036

5. dihydrodipicolinate synthase
   pyruvate + L-aspartate 4-semialdehyde → (2S,4S)-4-hydroxy-2,3,4,5-tetrahydrodipicolinate + H2O + H+  (cytosol)
   Genes: EC042_2679

6. dihydrodipicolinate reductase
   (2S,4S)-4-hydroxy-2,3,4,5-tetrahydrodipicolinate + NAD(P)H + H+ → (S)-2,3,4,5-tetrahydrodipicolinate + NAD(P)+ + H2O  (cytosol)
   Genes: EC042_0033

Genes: EC042_3700, EC042_4314, EC042_4393, EC042_0001, EC042_3036, EC042_4189, EC042_2679, EC042_0033